Cardiolipin Biosynthesis CL(12:0/i-12:0/a-17:0/23:0) (SMP0192894)

Organism: Homo sapiens
Category: Metabolite Pathway / Metabolic

Summary:
Cardiolipin (CL) is an important component of the inner mitochondrial membrane where it constitutes about 20% of the total lipid composition. It is essential for the optimal function of numerous enzymes that are involved in mitochondrial energy metabolism (Wikipedia). Cardiolipin biosynthesis occurs mainly in the mitochondria, but there also exists an alternative synthesis route for CDP-diacylglycerol that takes place in the endoplasmic reticulum. This second route may supplement this pathway. All membrane-localized enzymes are coloured dark green in the image. First, dihydroxyacetone phosphate (or glycerone phosphate) from glycolysis is used by the cytosolic enzyme glycerol-3-phosphate dehydrogenase [NAD(+)] to synthesize sn-glycerol 3-phosphate. Second, the mitochondrial outer membrane enzyme glycerol-3-phosphate acyltransferase esterifies an acyl-group to the sn-1 position of sn-glycerol 3-phosphate to form 1-acyl-sn-glycerol 3-phosphate (lysophosphatidic acid or LPA). Third, the enzyme 1-acyl-sn-glycerol-3-phosphate acyltransferase converts LPA into phosphatidic acid (PA or 1,2-diacyl-sn-glycerol 3-phosphate) by esterifying an acyl-group to the sn-2 position of the glycerol backbone. PA is then transferred to the inner mitochondrial membrane to continue cardiolipin synthesis. Fourth, magnesium-dependent phosphatidate cytidylyltransferase catalyzes the conversion of PA into CDP-diacylglycerol. Fifth, CDP-diacylglycerol--glycerol-3-phosphate 3-phosphatidyltransferase synthesizes phosphatidylglycerophosphate (PGP). Sixth, phosphatidylglycerophosphatase and protein-tyrosine phosphatase dephosphorylates PGP to form phosphatidylglycerol (PG). Last, cardiolipin synthase catalyzes the synthesis of cardiolipin by transferring a phosphatidyl group from a second CDP-diacylglycerol to PG. It requires a divalent metal cation cofactor.

References:
PMID 16678169, PMID 21173190, PMID 22409430, PMID 16460752, PMID 24549054, PMID 7772607, PMID 14702039, PMID 17974005